# Quorum sensing - Lactococcus lactis AI06
KEGG pathway llj02024
Organism: Lactococcus lactis AI06 (Prokaryotes > Bacteria > Bacilli > Lactococcus)
The steps and any description are KEGG's general ones. This genome's genes are matched to them by orthology.
Class: Cellular Processes > Cellular community - prokaryotes

Quorum sensing (QS) is a regulatory system that allows bacteria to share information about cell density and adjust gene expression accordingly. All QS bacteria produce and release chemical signal molecules called autoinducers (AIs) that increase in concentration as a function of cell density. The most commonly studied AIs belong to one of the following three categories: acylated homoserine lactones, also referred to as AI-1, used by Gram-negative bacteria; peptide signals, used by Gram-positive bacteria; and AI-2, used by both Gram-negative and Gram-positive bacteria. QS can be divided into at least 4 steps: production of AIs by the bacterial cell; release of AIs, either actively or passively, into the surrounding environment; recognition of AIs by specific receptors; and leading to changes in gene regulation once they exceed a threshold concentration. The processes controlled by QS include virulence, competence, conjugation, antibiotic production, motility, sporulation, and biofilm formation.

Interactions and regulation (reference wiring, genes placed by orthology)
- Key: -> activation, -| inhibition, => induced expression, =| repressed expression, --- binding, -+- dissociation, ..> indirect effect, -/- lost interaction, ... state change.
- Oxygen -> tcsK
- tcsK -> tcsR (phosphorylation)
- luxS is linked to R-THMF (relation type not given)
- nisZ is linked to nisK (relation type not given)
- nisK -> nisR (phosphorylation)
- nisR => nisZ; nisB; nisC; nisT; nisP; nisK; nisR; nisI; nisF; nisE; nisG

Genes
- luxS (LG36_0247): S-ribosylhomocysteine lyase [K07173; EC 4.4.1.21]
- trpE (LG36_0909): Anthranilate synthase component I [K01657; EC 4.1.3.27]
- trpG (LG36_0910): Anthranilate synthase component II [K01658; EC 4.1.3.27]
- LG36_0196: hypothetical protein [K12990; EC 2.4.1.-]
- aroF (LG36_0083): Phospho-2-dehydro-3-deoxyheptonate aldolase [K01626; EC 2.5.1.54]
- aroH (LG36_1148): Phospho-2-dehydro-3-deoxyheptonate aldolase [K01626; EC 2.5.1.54]
- kdpE (LG36_1202): Osmosensitive K+ channel response regulator [K07667]
- gadA (LG36_1111): Glutamate decarboxylase [K01580; EC 4.1.1.15]
- gadC (LG36_1110): Glutamate/gamma-aminobutyrate antiporter [K20265]
- yrfD (LG36_1654): Agmatine/putrescine antiporter [K20265]
- ribG (LG36_1333): Riboflavin biosynthesis protein RibD [K11752; EC 3.5.4.26, 1.1.1.193]
- LG36_1710: hypothetical protein [K09936]
- tcsK (LG36_1624): Two-component system sensor histidine kinase [K14982; EC 2.7.13.3]
- tcsR (LG36_1625): Two-component system response regulator [K14983]
- optS (LG36_0346): Oligopeptide ABC transporter, substrate-binding protein [K15580]
- optA (LG36_0347): oligopeptide ABC transporter substrate binding protein [K15580]
- yfcG (LG36_0464): Oligopeptide-binding protein [K15580]
- optB (LG36_0348): Oligopeptide ABC transporter, permease protein [K15581]
- optC (LG36_0349): peptide ABC transporter permease [K15582]
- optD (LG36_0350): Oligopeptide ABC transporter, ATP-binding protein [K15583]
- optF (LG36_0351): Oligopeptide ABC transporter, ATP-binding protein [K10823]
- comX (LG36_2084): Competence-specific transcriptional regulator, ComX family [K12296]
- LG36_0313: Transcriptional regulator [K20373]
- LG36_0513: hypothetical protein [K20373]
- yrbI1 (LG36_0052): Transcriptional regulator, Rgg/GadR/MutR family [K20373]
- LG36_0033: HTH-type transcriptional regulator [K20373]
- oppA (LG36_1793): Oligopeptide ABC transporter, oligopeptide-binding protein OppA [K02035]
- oppB (LG36_1795): Oligopeptide ABC transporter, permease protein OppB [K02033]
- oppC (LG36_1794): Oligopeptide ABC transporter, permease protein OppC [K02034]
- oppD (LG36_1797): Oligopeptide ABC transporter, ATP-binding protein OppD [K02031]
- oppF (LG36_1796): Oligopeptide ABC transporter, ATP-binding protein OppF [K02032]
- yfgG (LG36_0495): Membrane protein, OxaA/YidC family [K03217]
- secE (LG36_2047): Protein translocase, subunit SecE [K03073]
- secG (LG36_1383): Preprotein translocase subunit SecG [K03075]
- secY (LG36_2020): Protein translocase subunit SecY [K03076]
- LG36_2072: hypothetical protein [K03210]
- secA (LG36_0082): Protein translocase subunit SecA [K03070; EC 7.4.2.8]
- ftsY (LG36_0797): Signal recognition particle docking protein FtsY [K03110]
- ffh (LG36_1565): signal recognition particle protein Srp54 [K03106; EC 3.6.5.4]
- nisZ (LG36_0630): Lantibiotic nisin-Z [K20482]
- nisB (LG36_0631): Nisin biosynthesis protein NisB [K20483; EC 3.13.2.4]
- nisC (LG36_0633): Nisin biosynthesis protein NisC [K20484; EC 3.13.2.4]
- nisT (LG36_0632): Nisin transport protein [K20485]
- nisP (LG36_0635): Nisin leader peptide-processing serine protease NisP [K20486; EC 3.4.21.-]
- nisK (LG36_0637): Nisin biosynthesis two-component system, sensor histidine kinase NisK [K20487; EC 2.7.13.3]
- nisR (LG36_0636): Nisin biosynthesis two-component system, response regulator NisR [K20488]
- nisI (LG36_0634): Nisin immunity protein [K20489]
- nisF (LG36_0638): Nisin transport protein NisF [K20490]
- nisE (LG36_0639): Nisin transport protein NisE [K20491]
- nisG (LG36_0640): Nisin transport protein NisG [K20492]

Compounds on the reference map, across all species
Oxygen; Orthophosphate; Sulfate; Succinate semialdehyde; 4-Aminobutanoate; L-Noradrenaline; L-Adrenaline; L-Fucose; N-Butyryl-L-homoserine lactone; N-(3-Oxooctanoyl)homoserine lactone; N-Heptanoylhomoserine lactone; N-(3-Hydroxy-7-cis-tetradecenoyl)homoserine lactone; 2-Heptyl-3-hydroxy-quinolone; AI-2; 3',5'-Cyclic diGMP; CAI-1; N-Acyl-L-homoserine lactone; cis-11-Methyl-2-dodecenoic acid; 2-Heptyl-4(1H)-quinolone; N-(4-Coumaroyl)-L-homoserine lactone; (4S)-4-Hydroxy-5-phosphooxypentane-2,3-dione; N-(3-Hydroxybutanoyl)-L-homoserine lactone; N-Hexanoyl-L-homoserine lactone; N-(3-Oxohexanoyl)-L-homoserine lactone; N-Octanoyl-L-homoserine lactone; N-3-Hydroxyoctanoyl-L-homoserine lactone; N-3-Oxo-dodecanoyl-L-homoserine lactone; cis-2-Dodecenoic acid; AIP-1; CSP; CSP; Blp; SHP2; SHP3; cCF10; iCF10; cAD1; iAD1; ComX pheromone; PhrA pentapeptide; PhrC pentapeptide; PhrE pentapeptide; PhrF pentapeptide; PhrG pentapeptide; PhrH pentapeptide; PhrK pentapeptide; NprX peptide; PapR peptide; AIP-2; AIP-3; AIP-4; AgrD peptide; AgrD1 peptide; GBAP; R-THMF

Related pathways
- Flagellar assembly
